AGORA 1.03 Prevotella corporis DSM 18810: Fatty acid synthesis
Organism: Prevotella corporis DSM 18810
123 reactions and 7 genes.

1. 2-methylpropionyl-ACPmalonyl-[acyl-carrier-protein] C-acyltransferase (decarboxylating)
   2-methylpropionyl-ACP,isobutyryl-ACP + proton + Malonyl-[acyl-carrier protein] → 4-methyl-3-oxo-pentanoyl-ACP + acyl carrier protein + carbon dioxide  (cytosol)
   Genes: g.207237.CDS.253 and g.207237.CDS.266

2. 4-methyl-3-oxo-pentanoyl-ACPNADP+ oxidoreductase
   4-methyl-3-oxo-pentanoyl-ACP + proton + Nicotinamide adenine dinucleotide phosphate - reduced ⇌ 4-methyl-3-hydroxy-pentanoyl-ACP + Nicotinamide adenine dinucleotide phosphate  (cytosol)
   Genes: g.207237.CDS.1056

3. 4-methyl-3-hydroxy-pentanoyl-ACP hydro-lyase
   4-methyl-3-hydroxy-pentanoyl-ACP → 4-methyl-trans-pent-2-enoyl-ACP + Water  (cytosol)
   Genes: g.207237.CDS.1279

4. 4-methyl-trans-pent-2-enoyl-ACPNAD+ oxidoreductase (A-specific)
   4-methyl-trans-pent-2-enoyl-ACP + proton + Nicotinamide adenine dinucleotide - reduced → 4-methyl-pentanoyl-ACP + Nicotinamide adenine dinucleotide  (cytosol)
   Genes: g.207237.CDS.398

5. 4-methyl-pentanoyl-ACPmalonyl-[acyl-carrier-protein] C-acyltransferase (decarboxylating)
   4-methyl-pentanoyl-ACP + proton + Malonyl-[acyl-carrier protein] → 6-methyl-3-oxo-heptanoyl-ACP + acyl carrier protein + carbon dioxide  (cytosol)
   Genes: g.207237.CDS.266 and g.207237.CDS.253

6. 6-methyl-3-oxo-heptanoyl-ACPNADP+ oxidoreductase
   6-methyl-3-oxo-heptanoyl-ACP + proton + Nicotinamide adenine dinucleotide phosphate - reduced ⇌ 6-methyl-3-hydroxy-heptanoyl-ACP + Nicotinamide adenine dinucleotide phosphate  (cytosol)
   Genes: g.207237.CDS.1056

7. 6-methyl-3-hydroxy-heptanoyl-ACP hydro-lyase
   6-methyl-3-hydroxy-heptanoyl-ACP → 6-methyl-trans-hept-2-enoyl-ACP + Water  (cytosol)
   Genes: g.207237.CDS.1279

8. 6-methyl-trans-hept-2-enoyl-ACPNAD+ oxidoreductase (A-specific)
   6-methyl-trans-hept-2-enoyl-ACP + proton + Nicotinamide adenine dinucleotide - reduced → 6-methyl-heptanoyl-ACP + Nicotinamide adenine dinucleotide  (cytosol)
   Genes: g.207237.CDS.398

9. 6-methyl-heptanoyl-ACPmalonyl-[acyl-carrier-protein] C-acyltransferase (decarboxylating)
   6-methyl-heptanoyl-ACP + proton + Malonyl-[acyl-carrier protein] → 8-methyl-3-oxo-nonanoyl-ACP + acyl carrier protein + carbon dioxide  (cytosol)
   Genes: g.207237.CDS.266 and g.207237.CDS.253

10. 8-methyl-3-oxo-nonanoyl-ACPNADP+ oxidoreductase
   8-methyl-3-oxo-nonanoyl-ACP + proton + Nicotinamide adenine dinucleotide phosphate - reduced ⇌ 8-methyl-3-hydroxy-nonanoyl-ACP + Nicotinamide adenine dinucleotide phosphate  (cytosol)
   Genes: g.207237.CDS.1056

11. 8-methyl-3-hydroxy-nonanoyl-ACP hydro-lyase
   8-methyl-3-hydroxy-nonanoyl-ACP → 8-methyl-trans-non-2-enoyl-ACP + Water  (cytosol)
   Genes: g.207237.CDS.1279

12. 8-methyl-trans-non-2-enoyl-ACPNAD+ oxidoreductase (A-specific)
   8-methyl-trans-non-2-enoyl-ACP + proton + Nicotinamide adenine dinucleotide - reduced → 8-methyl-nonanoyl-ACP + Nicotinamide adenine dinucleotide  (cytosol)
   Genes: g.207237.CDS.398

13. 8-methyl-nonanoyl-ACPmalonyl-[acyl-carrier-protein] C-acyltransferase (decarboxylating)
   8-methyl-nonanoyl-ACP + proton + Malonyl-[acyl-carrier protein] → 10-methyl-3-oxo-undecanoyl-ACP + acyl carrier protein + carbon dioxide  (cytosol)
   Genes: g.207237.CDS.266 and g.207237.CDS.253

14. 10-methyl-3-oxo-undecanoyl-ACPNADP+ oxidoreductase
   10-methyl-3-oxo-undecanoyl-ACP + proton + Nicotinamide adenine dinucleotide phosphate - reduced ⇌ 10-methyl-3-hydroxy-undecanoyl-ACP + Nicotinamide adenine dinucleotide phosphate  (cytosol)
   Genes: g.207237.CDS.1056

15. 10-methyl-3-hydroxy-undecanoyl-ACP hydro-lyase
   10-methyl-3-hydroxy-undecanoyl-ACP → 10-methyl-trans-undec-2-enoyl-ACP + Water  (cytosol)
   Genes: g.207237.CDS.1279

16. 10-methyl-trans-undec-2-enoyl-ACPNAD+ oxidoreductase (A-specific)
   10-methyl-trans-undec-2-enoyl-ACP + proton + Nicotinamide adenine dinucleotide - reduced → 10-methyl-undecanoyl-ACP + Nicotinamide adenine dinucleotide  (cytosol)
   Genes: g.207237.CDS.398

17. 10-methyl-undecanoyl-ACPmalonyl-[acyl-carrier-protein] C-acyltransferase (decarboxylating)
   10-methyl-undecanoyl-ACP + proton + Malonyl-[acyl-carrier protein] → 12-methyl-3-oxo-tridecanoyl-ACP + acyl carrier protein + carbon dioxide  (cytosol)
   Genes: g.207237.CDS.253 and g.207237.CDS.266

18. 12-methyl-3-oxo-tridecanoyl-ACPNADP+ oxidoreductase
   12-methyl-3-oxo-tridecanoyl-ACP + proton + Nicotinamide adenine dinucleotide phosphate - reduced ⇌ 12-methyl-3-hydroxy-tridecanoyl-ACP + Nicotinamide adenine dinucleotide phosphate  (cytosol)
   Genes: g.207237.CDS.1056

19. 12-methyl-3-hydroxy-tridecanoyl-ACP hydro-lyase
   12-methyl-3-hydroxy-tridecanoyl-ACP → 12-methyl-trans-tridec-2-enoyl-ACP + Water  (cytosol)
   Genes: g.207237.CDS.1279

20. 12-methyl-trans-tridec-2-enoyl-ACPNAD+ oxidoreductase (A-specific)
   12-methyl-trans-tridec-2-enoyl-ACP + proton + Nicotinamide adenine dinucleotide - reduced → 12-methyl-tridecanoyl-ACP + Nicotinamide adenine dinucleotide  (cytosol)
   Genes: g.207237.CDS.398

21. 12-methyl-tridecanoyl-ACPmalonyl-[acyl-carrier-protein] C-acyltransferase (decarboxylating)
   12-methyl-tridecanoyl-ACP + proton + Malonyl-[acyl-carrier protein] → 14-methyl-3-oxo-pentadecanoyl-ACP + acyl carrier protein + carbon dioxide  (cytosol)
   Genes: g.207237.CDS.253 and g.207237.CDS.266

22. 14-methyl-3-oxo-pentadecanoyl-ACPNADP+ oxidoreductase
   14-methyl-3-oxo-pentadecanoyl-ACP + proton + Nicotinamide adenine dinucleotide phosphate - reduced ⇌ 14-methyl-3-hydroxy-pentadecanoyl-ACP + Nicotinamide adenine dinucleotide phosphate  (cytosol)
   Genes: g.207237.CDS.1056

23. 14-methyl-3-hydroxy-pentadecanoyl-ACP hydro-lyase
   14-methyl-3-hydroxy-pentadecanoyl-ACP → 14-methyl-trans-pentadec-2-enoyl-ACP + Water  (cytosol)
   Genes: g.207237.CDS.1279

24. 14-methyl-trans-pentadec-2-enoyl-ACPNAD+ oxidoreductase (A-specific)
   14-methyl-trans-pentadec-2-enoyl-ACP + proton + Nicotinamide adenine dinucleotide - reduced → 14-methyl-pentadecanoyl-ACP + Nicotinamide adenine dinucleotide  (cytosol)
   Genes: g.207237.CDS.398

25. acyl-[acyl-carrier-protein] synthetase  (n-C18:0), EC 6.2.1.20
   acyl carrier protein + ATP + octadecanoate (n-C18:0) → AMP + Octadecanoyl-ACP (n-C18:0ACP) + Diphosphate  (cytosol)

26. acyl-[acyl-carrier-protein] synthetase  (n-C12:0), EC 6.2.1.
   acyl carrier protein + ATP + laurate → AMP + Dodecanoyl-ACP (n-C12:0ACP) + Diphosphate  (cytosol)

27. 3-oxoacyl-[acyl-carrier-protein] synthase (n-C14:0), EC 2.3.1.86
   Dodecanoyl-ACP (n-C12:0ACP) + proton + Malonyl-[acyl-carrier protein] → 3-Oxotetradecanoyl-[acyl-carrier protein] + acyl carrier protein + carbon dioxide  (cytosol)
   Genes: g.207237.CDS.253 and g.207237.CDS.266

28. 3-oxoacyl-[acyl-carrier-protein] reductase (n-C14:0), EC 1.1.1.100, 2.3.1.-, 2.3.1.85
   3-Oxotetradecanoyl-[acyl-carrier protein] + proton + Nicotinamide adenine dinucleotide phosphate - reduced ⇌ (R)-3-Hydroxytetradecanoyl-[acyl-carrier protein] + Nicotinamide adenine dinucleotide phosphate  (cytosol)
   Genes: g.207237.CDS.1056

29. 3-hydroxyacyl-[acyl-carrier-protein] dehydratase (n-C14:0), EC 2.3.1.-, 2.3.1.85, 2.3.1.86
   (R)-3-Hydroxytetradecanoyl-[acyl-carrier protein] → Water + trans-Tetradec-2-enoyl-[acyl-carrier protein]  (cytosol)
   Genes: g.207237.CDS.1279

30. enoyl-[acyl-carrier-protein] reductase (NADH) (n-C14:0), EC 2.3.1.-
   proton + Nicotinamide adenine dinucleotide - reduced + trans-Tetradec-2-enoyl-[acyl-carrier protein] → Myristoyl-ACP (n-C14:0ACP) + Nicotinamide adenine dinucleotide  (cytosol)
   Genes: g.207237.CDS.398

31. 3-oxoacyl-[acyl-carrier-protein] synthase (n-C16:0), EC 2.3.1.86
   proton + Malonyl-[acyl-carrier protein] + Myristoyl-ACP (n-C14:0ACP) → 3-Oxohexadecanoyl-[acyl-carrier protein] + acyl carrier protein + carbon dioxide  (cytosol)
   Genes: g.207237.CDS.266 and g.207237.CDS.253

32. 3-oxoacyl-[acyl-carrier-protein] reductase (n-C16:0), EC 1.1.1.100, 2.3.1.-, 2.3.1.85
   3-Oxohexadecanoyl-[acyl-carrier protein] + proton + Nicotinamide adenine dinucleotide phosphate - reduced ⇌ R-3-hydroxypalmitoyl-[acyl-carrier protein] + Nicotinamide adenine dinucleotide phosphate  (cytosol)
   Genes: g.207237.CDS.1056

33. 3-hydroxyacyl-[acyl-carrier-protein] dehydratase (n-C16:0), EC 2.3.1.-, 2.3.1.85, 2.3.1.86
   R-3-hydroxypalmitoyl-[acyl-carrier protein] → Water + trans-Hexadec-2-enoyl-[acyl-carrier protein]  (cytosol)
   Genes: g.207237.CDS.1279

34. enoyl-[acyl-carrier-protein] reductase (NADH) (n-C16:0), EC 1.3.1.9
   proton + Nicotinamide adenine dinucleotide - reduced + trans-Hexadec-2-enoyl-[acyl-carrier protein] → Nicotinamide adenine dinucleotide + Palmitoyl-ACP (n-C16:0ACP)  (cytosol)
   Genes: g.207237.CDS.398

35. 3-oxoacyl-[acyl-carrier-protein] synthase (n-C18:0), EC 2.3.1.41
   proton + Malonyl-[acyl-carrier protein] + Palmitoyl-ACP (n-C16:0ACP) → 3-Oxooctadecanoyl-[acyl-carrier protein] + acyl carrier protein + carbon dioxide  (cytosol)
   Genes: g.207237.CDS.266 and g.207237.CDS.253

36. 3-oxoacyl-[acyl-carrier-protein] reductase (n-C18:0), EC 1.1.1.100
   3-Oxooctadecanoyl-[acyl-carrier protein] + proton + Nicotinamide adenine dinucleotide phosphate - reduced ⇌ (R)-3-Hydroxyoctadecanoyl-[acyl-carrier protein] + Nicotinamide adenine dinucleotide phosphate  (cytosol)
   Genes: g.207237.CDS.1056

37. 3-hydroxyacyl-[acyl-carrier-protein] dehydratase (n-C18:0), EC 2.3.1.-, 4.2.1.-, 4.2.1.61
   (R)-3-Hydroxyoctadecanoyl-[acyl-carrier protein] → Water + trans-octadec-2-enoyl-[acyl-carrier protein]  (cytosol)
   Genes: g.207237.CDS.1279

38. enoyl-[acyl-carrier-protein] reductase (NADH) (n-C18:0), EC 1.3.1.9
   proton + Nicotinamide adenine dinucleotide - reduced + trans-octadec-2-enoyl-[acyl-carrier protein] → Nicotinamide adenine dinucleotide + Octadecanoyl-ACP (n-C18:0ACP)  (cytosol)
   Genes: g.207237.CDS.398

39. 3-hydroxy-palmetoyl-ACP synthesis
   2 proton + Malonyl-[acyl-carrier protein] + Myristoyl-ACP (n-C14:0ACP) + Nicotinamide adenine dinucleotide phosphate - reduced → R-3-hydroxypalmitoyl-[acyl-carrier protein] + acyl carrier protein + carbon dioxide + Nicotinamide adenine dinucleotide phosphate  (cytosol)

40. 3-hydroxy-myristoyl-ACP synthesis
   Dodecanoyl-ACP (n-C12:0ACP) + 2 proton + Malonyl-[acyl-carrier protein] + Nicotinamide adenine dinucleotide phosphate - reduced → (R)-3-Hydroxytetradecanoyl-[acyl-carrier protein] + acyl carrier protein + carbon dioxide + Nicotinamide adenine dinucleotide phosphate  (cytosol)

41. 3-methylbutanoyl-ACPmalonyl-[acyl-carrier-protein] C-acyltransferase (decarboxylating)
   3-methylbutanoyl-ACP,isovaleryl-ACP + proton + Malonyl-[acyl-carrier protein] → 5-methyl-3-oxo-hexanoyl-ACP + acyl carrier protein + carbon dioxide  (cytosol)
   Genes: g.207237.CDS.266 and g.207237.CDS.253

42. 5-methyl-3-oxo-hexanoyl-ACPNADP+ oxidoreductase
   5-methyl-3-oxo-hexanoyl-ACP + proton + Nicotinamide adenine dinucleotide phosphate - reduced ⇌ 5-methyl-3-hydroxy-hexanoyl-ACP + Nicotinamide adenine dinucleotide phosphate  (cytosol)
   Genes: g.207237.CDS.1056

43. 5-methyl-3-hydroxy-hexanoyl-ACP hydro-lyase
   5-methyl-3-hydroxy-hexanoyl-ACP → 5-methyl-trans-hex-2-enoyl-ACP + Water  (cytosol)
   Genes: g.207237.CDS.1279

44. 5-methyl-trans-hex-2-enoyl-ACPNAD+ oxidoreductase (A-specific)
   5-methyl-trans-hex-2-enoyl-ACP + proton + Nicotinamide adenine dinucleotide - reduced → 5-methyl-hexanoyl-ACP + Nicotinamide adenine dinucleotide  (cytosol)
   Genes: g.207237.CDS.398

45. 5-methyl-hexanoyl-ACPmalonyl-[acyl-carrier-protein] C-acyltransferase (decarboxylating)
   5-methyl-hexanoyl-ACP + proton + Malonyl-[acyl-carrier protein] → 7-methyl-3-oxo-octanoyl-ACP + acyl carrier protein + carbon dioxide  (cytosol)
   Genes: g.207237.CDS.253 and g.207237.CDS.266

46. 7-methyl-3-oxo-octanoyl-ACPNADP+ oxidoreductase
   7-methyl-3-oxo-octanoyl-ACP + proton + Nicotinamide adenine dinucleotide phosphate - reduced ⇌ 7-methyl-3-hydroxy-octanoyl-ACP + Nicotinamide adenine dinucleotide phosphate  (cytosol)
   Genes: g.207237.CDS.1056

47. 7-methyl-3-hydroxy-octanoyl-ACP hydro-lyase
   7-methyl-3-hydroxy-octanoyl-ACP → 7-methyl-trans-oct-2-enoyl-ACP + Water  (cytosol)
   Genes: g.207237.CDS.1279

48. 7-methyl-trans-oct-2-enoyl-ACPNAD+ oxidoreductase (A-specific)
   7-methyl-trans-oct-2-enoyl-ACP + proton + Nicotinamide adenine dinucleotide - reduced → 7-methyl-octanoyl-ACP + Nicotinamide adenine dinucleotide  (cytosol)
   Genes: g.207237.CDS.398

49. 7-methyl-octanoyl-ACPmalonyl-[acyl-carrier-protein] C-acyltransferase (decarboxylating)
   7-methyl-octanoyl-ACP + proton + Malonyl-[acyl-carrier protein] → 9-methyl-3-oxo-decanoyl-ACP + acyl carrier protein + carbon dioxide  (cytosol)
   Genes: g.207237.CDS.253 and g.207237.CDS.266

50. 9-methyl-3-oxo-decanoyl-ACPNADP+ oxidoreductase
   9-methyl-3-oxo-decanoyl-ACP + proton + Nicotinamide adenine dinucleotide phosphate - reduced ⇌ 9-methyl-3-hydroxy-decanoyl-ACP + Nicotinamide adenine dinucleotide phosphate  (cytosol)
   Genes: g.207237.CDS.1056

51. 9-methyl-3-hydroxy-decanoyl-ACP hydro-lyase
   9-methyl-3-hydroxy-decanoyl-ACP → 9-methyl-trans-dec-2-enoyl-ACP + Water  (cytosol)
   Genes: g.207237.CDS.1279

52. 9-methyl-trans-dec-2-enoyl-ACPNAD+ oxidoreductase (A-specific)
   9-methyl-trans-dec-2-enoyl-ACP + proton + Nicotinamide adenine dinucleotide - reduced → 9-methyl-decanoyl-ACP + Nicotinamide adenine dinucleotide  (cytosol)
   Genes: g.207237.CDS.398

53. 9-methyl-decanoyl-ACPmalonyl-[acyl-carrier-protein] C-acyltransferase (decarboxylating)
   9-methyl-decanoyl-ACP + proton + Malonyl-[acyl-carrier protein] → 11-methyl-3-oxo-dodecanoyl-ACP + acyl carrier protein + carbon dioxide  (cytosol)
   Genes: g.207237.CDS.253 and g.207237.CDS.266

54. 11-methyl-3-oxo-dodecanoyl-ACPNADP+ oxidoreductase
   11-methyl-3-oxo-dodecanoyl-ACP + proton + Nicotinamide adenine dinucleotide phosphate - reduced ⇌ 11-methyl-3-hydroxy-dodecanoyl-ACP + Nicotinamide adenine dinucleotide phosphate  (cytosol)
   Genes: g.207237.CDS.1056

55. 11-methyl-3-hydroxy-dodecanoyl-ACP hydro-lyase
   11-methyl-3-hydroxy-dodecanoyl-ACP → 11-methyl-trans-dodec-2-enoyl-ACP + Water  (cytosol)
   Genes: g.207237.CDS.1279

56. 11-methyl-trans-dodec-2-enoyl-ACPNAD+ oxidoreductase (A-specific)
   11-methyl-trans-dodec-2-enoyl-ACP + proton + Nicotinamide adenine dinucleotide - reduced → 11-methyl-dodecanoyl-ACP + Nicotinamide adenine dinucleotide  (cytosol)
   Genes: g.207237.CDS.398

57. 11-methyl-dodecanoyl-ACPmalonyl-[acyl-carrier-protein] C-acyltransferase (decarboxylating)
   11-methyl-dodecanoyl-ACP + proton + Malonyl-[acyl-carrier protein] → 13-methyl-3-oxo-tetra-decanoyl-ACP + acyl carrier protein + carbon dioxide  (cytosol)
   Genes: g.207237.CDS.266 and g.207237.CDS.253

58. 13-methyl-3-oxo-tetra-decanoyl-ACPNADP+ oxidoreductase
   13-methyl-3-oxo-tetra-decanoyl-ACP + proton + Nicotinamide adenine dinucleotide phosphate - reduced ⇌ 13-methyl-3-hydroxy-tetra-decanoyl-ACP + Nicotinamide adenine dinucleotide phosphate  (cytosol)
   Genes: g.207237.CDS.1056

59. 13-methyl-3-hydroxy-tetra-decanoyl-ACP hydro-lyase
   13-methyl-3-hydroxy-tetra-decanoyl-ACP → 13-methyl-trans-tetra-dec-2-enoyl-ACP + Water  (cytosol)
   Genes: g.207237.CDS.1279

60. 13-methyl-trans-tetra-dec-2-enoyl-ACPNAD+ oxidoreductase (A-specific)
   13-methyl-trans-tetra-dec-2-enoyl-ACP + proton + Nicotinamide adenine dinucleotide - reduced → 13-methyl-tetra-decanoyl-ACP + Nicotinamide adenine dinucleotide  (cytosol)
   Genes: g.207237.CDS.398

61. 13-methyl-tetra-decanoyl-ACPmalonyl-[acyl-carrier-protein] C-acyltransferase (decarboxylating)
   13-methyl-tetra-decanoyl-ACP + proton + Malonyl-[acyl-carrier protein] → 15-methyl-3-oxo-hexa-decanoyl-ACP + acyl carrier protein + carbon dioxide  (cytosol)
   Genes: g.207237.CDS.266 and g.207237.CDS.253

62. 15-methyl-3-oxo-hexa-decanoyl-ACPNADP+ oxidoreductase
   15-methyl-3-oxo-hexa-decanoyl-ACP + proton + Nicotinamide adenine dinucleotide phosphate - reduced ⇌ 15-methyl-3-hydroxy-hexa-decanoyl-ACP + Nicotinamide adenine dinucleotide phosphate  (cytosol)
   Genes: g.207237.CDS.1056

63. 15-methyl-3-hydroxy-hexa-decanoyl-ACP hydro-lyase
   15-methyl-3-hydroxy-hexa-decanoyl-ACP → 15-methyl-trans-hexa-dec-2-enoyl-ACP + Water  (cytosol)
   Genes: g.207237.CDS.1279

64. 15-methyl-trans-hexa-dec-2-enoyl-ACPNAD+ oxidoreductase (A-specific)
   15-methyl-trans-hexa-dec-2-enoyl-ACP + proton + Nicotinamide adenine dinucleotide - reduced → 15-methyl-hexa-decanoyl-ACP + Nicotinamide adenine dinucleotide  (cytosol)
   Genes: g.207237.CDS.398

65. 4-methyl-3-oxo-hexanoyl-ACPmalonyl-[acyl-carrier-protein] C-acyltransferase (decarboxylating)
   2-methylbutanoyl-ACP,2-methylbutyryl-ACP + proton + Malonyl-[acyl-carrier protein] → 4-methyl-3-oxo-hexanoyl-ACP + acyl carrier protein + carbon dioxide  (cytosol)
   Genes: g.207237.CDS.253 and g.207237.CDS.266

66. 4-methyl-3-oxo-hexanoyl-ACPNADP+ oxidoreductase
   4-methyl-3-oxo-hexanoyl-ACP + proton + Nicotinamide adenine dinucleotide phosphate - reduced ⇌ 4-methyl-3-hydroxy-hexanoyl-ACP + Nicotinamide adenine dinucleotide phosphate  (cytosol)
   Genes: g.207237.CDS.1056

67. 4-methyl-3-hydroxy-hexanoyl-ACP hydro-lyase
   4-methyl-3-hydroxy-hexanoyl-ACP → 4-methyl-trans-hex-2-enoyl-ACP + Water  (cytosol)
   Genes: g.207237.CDS.1279

68. 4-methyl-trans-hex-2-enoyl-ACPNAD+ oxidoreductase (A-specific)
   4-methyl-trans-hex-2-enoyl-ACP + proton + Nicotinamide adenine dinucleotide - reduced → 4-methyl-hexanoyl-ACP + Nicotinamide adenine dinucleotide  (cytosol)
   Genes: g.207237.CDS.398

69. 4-methyl-hexanoyl-ACPmalonyl-[acyl-carrier-protein] C-acyltransferase (decarboxylating)
   4-methyl-hexanoyl-ACP + proton + Malonyl-[acyl-carrier protein] → 6-methyl-3-oxo-octanoyl-ACP + acyl carrier protein + carbon dioxide  (cytosol)
   Genes: g.207237.CDS.266 and g.207237.CDS.253

70. 6-methyl-3-oxo-octanoyl-ACPNADP+ oxidoreductase
   6-methyl-3-oxo-octanoyl-ACP + proton + Nicotinamide adenine dinucleotide phosphate - reduced ⇌ 6-methyl-3-hydroxy-octanoyl-ACP + Nicotinamide adenine dinucleotide phosphate  (cytosol)
   Genes: g.207237.CDS.1056

71. 6-methyl-3-hydroxy-octanoyl-ACP hydro-lyase
   6-methyl-3-hydroxy-octanoyl-ACP → 6-methyl-trans-oct-2-enoyl-ACP + Water  (cytosol)
   Genes: g.207237.CDS.1279

72. 6-methyl-trans-oct-2-enoyl-ACPNAD+ oxidoreductase (A-specific)
   6-methyl-trans-oct-2-enoyl-ACP + proton + Nicotinamide adenine dinucleotide - reduced → 6-methyl-octanoyl-ACP + Nicotinamide adenine dinucleotide  (cytosol)
   Genes: g.207237.CDS.398

73. 6-methyl-octanoyl-ACPmalonyl-[acyl-carrier-protein] C-acyltransferase (decarboxylating)
   6-methyl-octanoyl-ACP + proton + Malonyl-[acyl-carrier protein] → 8-methyl-3-oxo-decanoyl-ACP + acyl carrier protein + carbon dioxide  (cytosol)
   Genes: g.207237.CDS.266 and g.207237.CDS.253

74. 8-methyl-3-oxo-decanoyl-ACPNADP+ oxidoreductase
   8-methyl-3-oxo-decanoyl-ACP + proton + Nicotinamide adenine dinucleotide phosphate - reduced ⇌ 8-methyl-3-hydroxy-decanoyl-ACP + Nicotinamide adenine dinucleotide phosphate  (cytosol)
   Genes: g.207237.CDS.1056

75. 8-methyl-3-hydroxy-decanoyl-ACP hydro-lyase
   8-methyl-3-hydroxy-decanoyl-ACP → 8-methyl-trans-dec-2-enoyl-ACP + Water  (cytosol)
   Genes: g.207237.CDS.1279

76. 8-methyl-trans-dec-2-enoyl-ACPNAD+ oxidoreductase (A-specific)
   8-methyl-trans-dec-2-enoyl-ACP + proton + Nicotinamide adenine dinucleotide - reduced → 8-methyl-decanoyl-ACP + Nicotinamide adenine dinucleotide  (cytosol)
   Genes: g.207237.CDS.398

77. 8-methyl-decanoyl-ACPmalonyl-[acyl-carrier-protein] C-acyltransferase (decarboxylating)
   8-methyl-decanoyl-ACP + proton + Malonyl-[acyl-carrier protein] → 10-methyl-3-oxo-dodecanoyl-ACP + acyl carrier protein + carbon dioxide  (cytosol)
   Genes: g.207237.CDS.253 and g.207237.CDS.266

78. 10-methyl-3-oxo-dodecanoyl-ACPNADP+ oxidoreductase
   10-methyl-3-oxo-dodecanoyl-ACP + proton + Nicotinamide adenine dinucleotide phosphate - reduced ⇌ 10-methyl-3-hydroxy-dodecanoyl-ACP + Nicotinamide adenine dinucleotide phosphate  (cytosol)
   Genes: g.207237.CDS.1056

79. 10-methyl-3-hydroxy-dodecanoyl-ACP hydro-lyase
   10-methyl-3-hydroxy-dodecanoyl-ACP → 10-methyl-trans-dodec-2-enoyl-ACP + Water  (cytosol)
   Genes: g.207237.CDS.1279

80. 10-methyl-trans-dodec-2-enoyl-ACPNAD+ oxidoreductase (A-specific)
   10-methyl-trans-dodec-2-enoyl-ACP + proton + Nicotinamide adenine dinucleotide - reduced → 10-methyl-dodecanoyl-ACP + Nicotinamide adenine dinucleotide  (cytosol)
   Genes: g.207237.CDS.398

81. 10-methyl-dodecanoyl-ACPmalonyl-[acyl-carrier-protein] C-acyltransferase (decarboxylating)
   10-methyl-dodecanoyl-ACP + proton + Malonyl-[acyl-carrier protein] → 12-methyl-3-oxo-tetra-decanoyl-ACP + acyl carrier protein + carbon dioxide  (cytosol)
   Genes: g.207237.CDS.253 and g.207237.CDS.266

82. 12-methyl-3-oxo-tetra-decanoyl-ACPNADP+ oxidoreductase
   12-methyl-3-oxo-tetra-decanoyl-ACP + proton + Nicotinamide adenine dinucleotide phosphate - reduced ⇌ 12-methyl-3-hydroxy-tetra-decanoyl-ACP + Nicotinamide adenine dinucleotide phosphate  (cytosol)
   Genes: g.207237.CDS.1056

83. 12-methyl-3-hydroxy-tetra-decanoyl-ACP hydro-lyase
   12-methyl-3-hydroxy-tetra-decanoyl-ACP → 12-methyl-trans-tetra-dec-2-enoyl-ACP + Water  (cytosol)
   Genes: g.207237.CDS.1279

84. 12-methyl-trans-tetra-dec-2-enoyl-ACPNAD+ oxidoreductase (A-specific)
   12-methyl-trans-tetra-dec-2-enoyl-ACP + proton + Nicotinamide adenine dinucleotide - reduced → 12-methyl-tetra-decanoyl-ACP + Nicotinamide adenine dinucleotide  (cytosol)
   Genes: g.207237.CDS.398

85. 12-methyl-tetra-decanoyl-ACPmalonyl-[acyl-carrier-protein] C-acyltransferase (decarboxylating)
   12-methyl-tetra-decanoyl-ACP + proton + Malonyl-[acyl-carrier protein] → 14-methyl-3-oxo-hexa-decanoyl-ACP + acyl carrier protein + carbon dioxide  (cytosol)
   Genes: g.207237.CDS.266 and g.207237.CDS.253

86. 14-methyl-3-oxo-hexa-decanoyl-ACPNADP+ oxidoreductase
   14-methyl-3-oxo-hexa-decanoyl-ACP + proton + Nicotinamide adenine dinucleotide phosphate - reduced ⇌ 14-methyl-3-hydroxy-hexa-decanoyl-ACP + Nicotinamide adenine dinucleotide phosphate  (cytosol)
   Genes: g.207237.CDS.1056

87. 14-methyl-3-hydroxy-hexa-decanoyl-ACP hydro-lyase
   14-methyl-3-hydroxy-hexa-decanoyl-ACP → 14-methyl-trans-hexa-dec-2-enoyl-ACP + Water  (cytosol)
   Genes: g.207237.CDS.1279

88. 14-methyl-trans-hexa-dec-2-enoyl-ACPNAD+ oxidoreductase (A-specific)
   14-methyl-trans-hexa-dec-2-enoyl-ACP + proton + Nicotinamide adenine dinucleotide - reduced → 14-methyl-hexa-decanoyl-ACP + Nicotinamide adenine dinucleotide  (cytosol)
   Genes: g.207237.CDS.398

89. enoyl-[acyl-carrier-protein] reductase (NADH) (n-C12:1), EC 1.3.1.9
   proton + Nicotinamide adenine dinucleotide - reduced + trans-3-cis-5-dodecenoyl-[acyl-carrier protein] → cis-dodec-5-enoyl-[acyl-carrier protein] (n-C12:1) + Nicotinamide adenine dinucleotide  (cytosol)

90. enoyl-[acyl-carrier-protein] reductase (NADH) (n-C14:1), EC 1.3.1.9
   proton + Nicotinamide adenine dinucleotide - reduced + trans-3-cis-7-myristoleoyl-[acyl-carrier protein] → Nicotinamide adenine dinucleotide + cis-tetradec-7-enoyl-[acyl-carrier protein] (n-C14:1)  (cytosol)

91. enoyl-[acyl-carrier-protein] reductase (NADH) (n-C16:1), EC 1.3.1.9
   proton + Nicotinamide adenine dinucleotide - reduced + trans-3-cis-9-palmitoleoyl-[acyl-carrier protein] → cis-hexadec-9-enoyl-[acyl-carrier protein] (n-C16:1) + Nicotinamide adenine dinucleotide  (cytosol)

92. enoyl-[acyl-carrier-protein] reductase (NADH) (n-C18:1), EC 1.3.1.9
   proton + Nicotinamide adenine dinucleotide - reduced + trans-3-cis-11-vacceoyl-[acyl-carrier protein] → Nicotinamide adenine dinucleotide + cis-octadec-11-enoyl-[acyl-carrier protein] (n-C18:1)  (cytosol)

93. fatty-acid--CoA ligase (tetradecanoate)
   ATP + Coenzyme A + tetradecanoate (n-C14:0) ⇌ AMP + Diphosphate + Tetradecanoyl-CoA (n-C14:0CoA)  (cytosol)
   Genes: g.207237.CDS.1021 or g.207237.CDS.1848

94. fatty-acid--CoA ligase (hexadecanoate), EC 6.2.1.3
   ATP + Coenzyme A + Hexadecanoate (n-C16:0) ⇌ AMP + Palmitoyl-CoA (n-C16:0CoA) + Diphosphate  (cytosol)
   Genes: g.207237.CDS.1021 or g.207237.CDS.1848

95. Fatty-Acid- Coenzyme A Ligase (Hexadecenoate)
   ATP + Coenzyme A + Hexadecenoate (n-C16:1) ⇌ AMP + Hexadecenoyl-CoA (n-C16:1CoA) + Diphosphate  (cytosol)
   Genes: g.207237.CDS.1021 or g.207237.CDS.1848

96. fatty-acid--CoA ligase (octadecanoate), EC 6.2.1.3
   ATP + Coenzyme A + octadecanoate (n-C18:0) ⇌ AMP + Diphosphate + Stearoyl-CoA (n-C18:0CoA)  (cytosol)
   Genes: g.207237.CDS.1021 or g.207237.CDS.1848

97. fatty-acid--CoA ligase (octadecenoate)
   ATP + Coenzyme A + octadecenoate (n-C18:1) ⇌ AMP + Octadecenoyl-CoA (n-C18:1CoA) + Diphosphate  (cytosol)
   Genes: g.207237.CDS.1848 or g.207237.CDS.1021

98. fatty-acid--CoA ligase (ANTEISO15)
   ATP + Coenzyme A + Fatty acid (Anteiso-C15:0) ⇌ fa4coa,Anteiso-C15:0 CoA Anteisopentadecanoyl-CoA + AMP + Diphosphate  (cytosol)
   Genes: g.207237.CDS.1021 or g.207237.CDS.1848

99. fatty-acid--CoA ligase (ANTEISO17)
   ATP + Coenzyme A + Fatty acid (Anteiso-C17:0) ⇌ fa12coa,Anteiso-C17:0 CoA Anteisoheptadecanoyl-CoA + AMP + Diphosphate  (cytosol)
   Genes: g.207237.CDS.1021 or g.207237.CDS.1848

100. fatty-acid--CoA ligase (ISO14)
   ATP + Coenzyme A + Fatty acid (Iso-C14:0) ⇌ AMP + fa1coa,Iso-C14:0 CoA Isotetradecanoyl-CoA + Diphosphate  (cytosol)
   Genes: g.207237.CDS.1021 or g.207237.CDS.1848

101. fatty-acid--CoA ligase (ISO15)
   ATP + Coenzyme A + Fatty acid (Iso-C15:0) ⇌ AMP + fa3coa,Iso-C15:0 CoA Isopentadecanoyl-CoA + Diphosphate  (cytosol)
   Genes: g.207237.CDS.1021 or g.207237.CDS.1848

102. fatty-acid--CoA ligase (ISO16)
   ATP + Coenzyme A + Fatty acid (iso-C16:0) ⇌ AMP + fa6coa,Iso-C16:0 CoA Isohexadecanoyl-CoA + Diphosphate  (cytosol)
   Genes: g.207237.CDS.1021 or g.207237.CDS.1848

103. fatty-acid--CoA ligase (ISO17)
   ATP + Coenzyme A + Fatty acid (Iso-C17:0) ⇌ AMP + fa11coa, Iso-C17:0 CoA Isoheptadecanoyl-CoA + Diphosphate  (cytosol)
   Genes: g.207237.CDS.1021 or g.207237.CDS.1848

104. beta-ketoacyl-ACP synthase, EC 2.3.1.-, 2.3.1.179, 2.3.1.180
   Acetyl-ACP + proton + Malonyl-[acyl-carrier protein] → acyl carrier protein + Acetoacetyl-ACP + carbon dioxide  (cytosol)
   Genes: g.207237.CDS.266 and g.207237.CDS.253

105. 3-oxoacyl-[acyl-carrier-protein] reductase (n-C4:0), EC 1.1.1.100
   Acetoacetyl-ACP + proton + Nicotinamide adenine dinucleotide phosphate - reduced ⇌ (3R)-3-Hydroxyacyl-[acyl-carrier protein] + Nicotinamide adenine dinucleotide phosphate  (cytosol)
   Genes: g.207237.CDS.1056

106. 3-hydroxyacyl-[acyl-carrier-protein] dehydratase (n-C4:0), EC 4.2.1.58
   (3R)-3-Hydroxyacyl-[acyl-carrier protein] → But-2-enoyl-[acyl-carrier protein] + Water  (cytosol)
   Genes: g.207237.CDS.1279

107. enoyl-[acyl-carrier-protein] reductase (NADH) (n-C4:0), EC 2.3.1.-
   But-2-enoyl-[acyl-carrier protein] + proton + Nicotinamide adenine dinucleotide - reduced → Butyryl-ACP (n-C4:0ACP) + Nicotinamide adenine dinucleotide  (cytosol)
   Genes: g.207237.CDS.398

108. 3-oxoacyl-[acyl-carrier-protein] synthase (n-C6:0), EC 2.3.1.86
   Butyryl-ACP (n-C4:0ACP) + proton + Malonyl-[acyl-carrier protein] → 3-Oxohexanoyl-[acyl-carrier protein] + acyl carrier protein + carbon dioxide  (cytosol)
   Genes: g.207237.CDS.266 and g.207237.CDS.253

109. 3-oxoacyl-[acyl-carrier-protein] reductase (n-C6:0), EC 1.1.1.100, 2.3.1.-, 2.3.1.85
   3-Oxohexanoyl-[acyl-carrier protein] + proton + Nicotinamide adenine dinucleotide phosphate - reduced ⇌ (R)-3-Hydroxyhexanoyl-[acyl-carrier protein] + Nicotinamide adenine dinucleotide phosphate  (cytosol)
   Genes: g.207237.CDS.1056

110. 3-hydroxyacyl-[acyl-carrier-protein] dehydratase (n-C6:0), EC 2.3.1.-, 2.3.1.85, 2.3.1.86
   (R)-3-Hydroxyhexanoyl-[acyl-carrier protein] → Water + trans-Hex-2-enoyl-[acyl-carrier protein]  (cytosol)
   Genes: g.207237.CDS.1279

111. enoyl-[acyl-carrier-protein] reductase (NADH) (n-C6:0), EC 2.3.1.-
   proton + Nicotinamide adenine dinucleotide - reduced + trans-Hex-2-enoyl-[acyl-carrier protein] → Hexanoyl-ACP (n-C6:0ACP) + Nicotinamide adenine dinucleotide  (cytosol)
   Genes: g.207237.CDS.398

112. 3-oxoacyl-[acyl-carrier-protein] synthase (n-C8:0), EC 2.3.1.86
   proton + Hexanoyl-ACP (n-C6:0ACP) + Malonyl-[acyl-carrier protein] → 3-Oxooctanoyl-[acyl-carrier protein] + acyl carrier protein + carbon dioxide  (cytosol)
   Genes: g.207237.CDS.266 and g.207237.CDS.253

113. 3-oxoacyl-[acyl-carrier-protein] reductase (n-C8:0), EC 1.1.1.100, 2.3.1.-, 2.3.1.85
   3-Oxooctanoyl-[acyl-carrier protein] + proton + Nicotinamide adenine dinucleotide phosphate - reduced ⇌ (R)-3-Hydroxyoctanoyl-[acyl-carrier protein] + Nicotinamide adenine dinucleotide phosphate  (cytosol)
   Genes: g.207237.CDS.1056

114. 3-hydroxyacyl-[acyl-carrier-protein] dehydratase (n-C8:0), EC 2.3.1.-, 2.3.1.85, 2.3.1.86
   (R)-3-Hydroxyoctanoyl-[acyl-carrier protein] → Water + trans-Oct-2-enoyl-[acyl-carrier protein]  (cytosol)
   Genes: g.207237.CDS.1279

115. enoyl-[acyl-carrier-protein] reductase (NADH) (n-C8:0), EC 2.3.1.-
   proton + Nicotinamide adenine dinucleotide - reduced + trans-Oct-2-enoyl-[acyl-carrier protein] → Nicotinamide adenine dinucleotide + Octanoyl-ACP (n-C8:0ACP)  (cytosol)
   Genes: g.207237.CDS.398

116. 3-oxoacyl-[acyl-carrier-protein] synthase (n-C10:0), EC 2.3.1.86
   proton + Malonyl-[acyl-carrier protein] + Octanoyl-ACP (n-C8:0ACP) → 3-Oxodecanoyl-[acyl-carrier protein] + acyl carrier protein + carbon dioxide  (cytosol)
   Genes: g.207237.CDS.253 and g.207237.CDS.266

117. 3-oxoacyl-[acyl-carrier-protein] reductase (n-C10:0), EC 1.1.1.100, 2.3.1.-, 2.3.1.85
   3-Oxodecanoyl-[acyl-carrier protein] + proton + Nicotinamide adenine dinucleotide phosphate - reduced ⇌ (R)-3-Hydroxydecanoyl-[acyl-carrier protein] + Nicotinamide adenine dinucleotide phosphate  (cytosol)
   Genes: g.207237.CDS.1056

118. 3-hydroxyacyl-[acyl-carrier-protein] dehydratase (n-C10:0), EC 2.3.1.-, 2.3.1.85, 2.3.1.86
   (R)-3-Hydroxydecanoyl-[acyl-carrier protein] → Water + trans-Dec-2-enoyl-[acyl-carrier protein]  (cytosol)
   Genes: g.207237.CDS.1279

119. enoyl-[acyl-carrier-protein] reductase (NADH) (n-C10:0), EC 2.3.1.-
   proton + Nicotinamide adenine dinucleotide - reduced + trans-Dec-2-enoyl-[acyl-carrier protein] → Decanoyl-ACP (n-C10:0ACP) + Nicotinamide adenine dinucleotide  (cytosol)
   Genes: g.207237.CDS.398

120. 3-oxoacyl-[acyl-carrier-protein] synthase (n-C12:0), EC 2.3.1.86
   Decanoyl-ACP (n-C10:0ACP) + proton + Malonyl-[acyl-carrier protein] → 3-Oxododecanoyl-[acyl-carrier protein] + acyl carrier protein + carbon dioxide  (cytosol)
   Genes: g.207237.CDS.253 and g.207237.CDS.266

121. 3-oxoacyl-[acyl-carrier-protein] reductase (n-C12:0), EC 1.1.1.100, 2.3.1.-, 2.3.1.85
   3-Oxododecanoyl-[acyl-carrier protein] + proton + Nicotinamide adenine dinucleotide phosphate - reduced ⇌ (R)-3-Hydroxydodecanoyl-[acyl-carrier protein] + Nicotinamide adenine dinucleotide phosphate  (cytosol)
   Genes: g.207237.CDS.1056

122. 3-hydroxyacyl-[acyl-carrier-protein] dehydratase (n-C12:0), EC 2.3.1.-, 2.3.1.85, 2.3.1.86
   (R)-3-Hydroxydodecanoyl-[acyl-carrier protein] → Water + trans-Dodec-2-enoyl-[acyl-carrier protein]  (cytosol)
   Genes: g.207237.CDS.1279

123. enoyl-[acyl-carrier-protein] reductase (NADH) (n-C12:0), EC 2.3.1.-
   proton + Nicotinamide adenine dinucleotide - reduced + trans-Dodec-2-enoyl-[acyl-carrier protein] → Dodecanoyl-ACP (n-C12:0ACP) + Nicotinamide adenine dinucleotide  (cytosol)
   Genes: g.207237.CDS.398